One subsystem of KBase model GCF_000024365.1, a genome-scale metabolic model of Nakamurella multipartita DSM 44233: 7 reactions and 12 genes.
The model file names no subsystems; reactions are grouped by the subsystem or pathway that their identifiers have in BiGG, VMH, KEGG or MetaCyc, so a group may be only a fragment of its pathway.

- NAD + (S)-3-Hydroxybutyryl-CoA <-> NADH + H+ + Acetoacetyl-CoA in the cytosol. (S)-3-Hydroxybutanoyl-CoA:NAD+ oxidoreductase (EC 1.1.1.211, 1.1.1.35), encoded by NAMU_RS17570 and NAMU_RS04360. KEGG R01975.
- 2 Acetyl-CoA <-> CoA + Acetoacetyl-CoA in the cytosol. Acetyl-CoA:acetyl-CoA C-acetyltransferase (EC 2.3.1.9), encoded by (NAMU_RS26635 and NAMU_RS23045 and NAMU_RS10930) or (NAMU_RS04375 and NAMU_RS23045 and NAMU_RS26635 and NAMU_RS10930). KEGG R00238.
- NADH + H+ + (2E)-Octenoyl-CoA -> NAD + Octanoyl-CoA in the cytosol. acyl-CoA dehydrogenase (octanoyl-CoA), encoded by NAMU_RS25405 and NAMU_RS04820 and NAMU_RS20905 and NAMU_RS19200.
- NADH + H+ + (2E)-Tetradecenoyl-CoA -> NAD + Myristoyl-CoA in the cytosol. acyl-CoA dehydrogenase (tetradecanoyl-CoA), encoded by NAMU_RS25405 and NAMU_RS04820 and NAMU_RS20905 and NAMU_RS19200.
- (S)-3-Hydroxybutyryl-CoA <-> (R)-3-Hydroxybutanoyl-CoA in the cytosol. (S)-3-Hydroxybutanoyl-CoA 3-epimerase (EC 5.1.2.3), encoded by NAMU_RS17570. KEGG R03276.
- (S)-3-Hydroxybutyryl-CoA <-> H2O + Crotonyl-CoA in the cytosol. (S)-3-Hydroxybutanoyl-CoA hydro-lyase (EC 4.2.1.-, 4.2.1.17, 4.2.1.55), encoded by NAMU_RS10690 and NAMU_RS17570. KEGG R03026.
- Crotonyl-CoA + FADH2 -> FAD + H+ + Butyryl-CoA in the cytosol. Butanoyl-CoA:oxygen 2-oxidoreductase (EC 1.3.3.6, 1.3.8.1, 1.3.99.-), encoded by NAMU_RS08635. KEGG R01175.

Subsystem: Fatty Acid Degradation